Reactions with no subsystem in an organism or community that the file does not name
Subsystem of Geobacter_mE_1_0.07 (diana-sz/community_ecms), a genome-scale metabolic model of an organism or community that the file does not name. It holds 1 reaction.

reaction | equation | compartment | EC | gene rule | PMID
constraint_reaction | 0.0738893 fixed_growth + 10 fixed_uptake → | cytosol | - | - | -